blankName (saracardoso/Metabolic_Models): Transport reactions (part 16 of 23)
Organism: Homo sapiens
4034 reactions and 586 genes.

2711. MAR04721
   Na+ [extracellular] + pantothenate [extracellular] → Na+ [cytosol] + pantothenate [cytosol]
   Genes: SLC5A6
   Evidence: PMID 10334869, 12603856, 17024033, 9516450
   MetaNetX MNXR103054

2712. Release of Pantothenate (MAR07191)
   pantothenate [cytosol] → pantothenate [extracellular]
   Evidence: PMID 21749321
   MetaNetX MNXR103051

2713. MAR08930
   ATP [cytosol] + H2O [cytosol] + 2 Na+ [extracellular] + pantothenate [extracellular] → ADP [cytosol] + H+ [cytosol] + 2 Na+ [cytosol] + pantothenate [cytosol] + Pi [cytosol]
   Genes: SLC5A6
   MetaNetX MNXR103055

2714. MAR09607
   2 Na+ [extracellular] + pantothenate [extracellular] → 2 Na+ [cytosol] + pantothenate [cytosol]
   Genes: SLC5A6

2715. Pantothenate Sodium Symporter Ii (MAR01636)
   ATP [cytosol] + H2O [cytosol] + Na+ [extracellular] + pantothenate [extracellular] → ADP [cytosol] + H+ [cytosol] + Na+ [cytosol] + pantothenate [cytosol] + Pi [cytosol]
   Genes: SLC5A6
   Evidence: PMID 10329687, 10334869, 12646417, 15561972, 9516450
   MetaNetX MNXR103055

2716. Transport of (R)-Pantothenate (MAR09057)
   pantothenate [extracellular] → pantothenate [cytosol]
   MetaNetX MNXR103051 Closed in the default model.

2717. Diphopshate Transporter, Mitochondrial (MAR08987)
   PPi [cytosol] → PPi [mitochondria]
   MetaNetX MNXR103112 Closed in the default model.

2718. Phosphopantetheine Adenylyltransferase, Extracellular (MAR08990)
   ATP + H+ + phosphopantetheine → PPi + dephospho-CoA  (extracellular)
   MetaNetX MNXR95892 Closed in the default model.

2719. Transport of Ubiquinol into Lymph (MAR08991)
   ubiquinol [cytosol] ⇌ ubiquinol [extracellular]
   Evidence: PMID 17482886
   MetaNetX MNXR103390

2720. Secretion of Sulfocysteine into Extracellular Space (MAR08994)
   S-Sulfo-L-Cysteine [cytosol] → S-Sulfo-L-Cysteine [extracellular]
   Evidence: PMID 2621485
   MetaNetX MNXR104356 Closed in the default model.

2721. Transport of Ubiquinol into Cytosol (MAR08997)
   ubiquinol [mitochondria] ⇌ ubiquinol [cytosol]
   MetaNetX MNXR103390

2722. Transport of Ubiquinone into Mitochondria (MAR08998)
   ubiquinone [cytosol] ⇌ ubiquinone [mitochondria]
   MetaNetX MNXR97066

2723. Transport of 3- (4-Hydroxyphenyl)Pyruvate (MAR08999)
   4-hydroxyphenylpyruvate [extracellular] ⇌ 4-hydroxyphenylpyruvate [cytosol]
   MetaNetX MNXR94846

2724. MAR06781
   4-hydroxyphenylpyruvate [cytosol] + H+ [cytosol] → 4-hydroxyphenylpyruvate [mitochondria] + H+ [mitochondria]
   MetaNetX MNXR94845 Closed in the default model.

2725. Transport of 3-Methyl-2-Oxobutanoate (MAR09000)
   3-methyl-2-oxobutyrate [extracellular] ⇌ 3-methyl-2-oxobutyrate [cytosol]
   MetaNetX MNXR94924

2726. MAR03746
   3-methyl-2-oxobutyrate [cytosol] → 3-methyl-2-oxobutyrate [mitochondria] Closed in the default model.

2727. 3-Methyl-2-Oxobutanoate Mitochondrial Transport via Proton Symport (MAR00045)
   3-methyl-2-oxobutyrate [cytosol] + H+ [cytosol] → 3-methyl-2-oxobutyrate [mitochondria] + H+ [mitochondria]
   Evidence: PMID 8428987
   MetaNetX MNXR94923

2728. Transport of 3-Methyl-2-Oxopentanoate (MAR09001)
   2-oxo-3-methylvalerate [extracellular] ⇌ 2-oxo-3-methylvalerate [cytosol]
   MetaNetX MNXR94926

2729. MAR08093
   2-oxo-3-methylvalerate [cytosol] + H+ [cytosol] → 2-oxo-3-methylvalerate [mitochondria] + H+ [mitochondria]
   MetaNetX MNXR94927

2730. Transport of 4-Methyl-2-Oxopentanoate (MAR09003)
   4-methyl-2-oxopentanoate [extracellular] ⇌ 4-methyl-2-oxopentanoate [cytosol]
   MetaNetX MNXR95035

2731. MAR08099
   4-methyl-2-oxopentanoate [cytosol] + H+ [cytosol] → 4-methyl-2-oxopentanoate [mitochondria] + H+ [mitochondria]
   MetaNetX MNXR95034

2732. Transport of 5-S-Methyl-5-Thioadenosine (MAR09004)
   5-methylthioadenosine [extracellular] → 5-methylthioadenosine [cytosol]
   MetaNetX MNXR95087 Closed in the default model.

2733. Transport of 5-Oxoprolinate (MAR09005)
   2 Na+ [extracellular] + 5-oxoproline [extracellular] ⇌ 5-oxoproline [cytosol] + 2 Na+ [cytosol]
   MetaNetX MNXR95092

2734. Transport of S-Adenosyl-L-Homocysteine (MAR09006)
   SAH [extracellular] → SAH [cytosol]
   MetaNetX MNXR95626 Closed in the default model.

2735. Transport of 5-Amino-1- (5-Phospho-D-Ribosyl)Imidazole-4-Carboxamide (MAR09007), EC 1.1.1.44
   AICAR [extracellular] → AICAR [cytosol]
   MetaNetX MNXR95641 Closed in the default model.

2736. Transport of Anthranilate (MAR09008)
   anthranilate [extracellular] ⇌ anthranilate [cytosol]
   MetaNetX MNXR95845

2737. Transport of N-Carbamoyl-L-Aspartate (MAR09009)
   N-carbamoyl-L-aspartate [extracellular] → N-carbamoyl-L-aspartate [cytosol]
   MetaNetX MNXR96462 Closed in the default model.

2738. Transport of Glyceraldehyde (MAR09060)
   Na+ [extracellular] + glyceraldehyde [extracellular] ⇌ glyceraldehyde [cytosol] + Na+ [cytosol]

2739. Transport of L-Kynurenine (MAR09274)
   kynurenine [extracellular] → kynurenine [cytosol]
   Genes: SLC43A1 or SLC43A2 Closed in the default model.

2740. Transport of 3-Ureidopropionate (MAR09526)
   H+ [extracellular] + 3-ureidopropionate [extracellular] → 3-ureidopropionate [cytosol] + H+ [cytosol] Closed in the default model.

2741. Transport of 3-Ureidopropionate (MAR09533)
   3-ureidopropionate [extracellular] → 3-ureidopropionate [cytosol] Closed in the default model.

2742. Transport of 3-Hydroxyanthranilate (MAR09723)
   3-hydroxyanthranilate [extracellular] ⇌ 3-hydroxyanthranilate [cytosol]

2743. Transport of 2-Phospho-D-Glycerate (MAR09820)
   2-phospho-D-glycerate [extracellular] ⇌ 2-phospho-D-glycerate [cytosol]

2744. Transport of Choline Phosphate (MAR09822)
   phosphocholine [extracellular] ⇌ phosphocholine [cytosol]

2745. MAR08244
   phosphocholine [cytosol] → phosphocholine [lysosome]
   MetaNetX MNXR96707 Closed in the default model.

2746. MAR08243
   phosphocholine [cytosol] ⇌ phosphocholine [Golgi apparatus]
   MetaNetX MNXR96703

2747. Choline Phosphate Intracellular Transport (MAR12097)
   phosphocholine [cytosol] ⇌ phosphocholine [nucleus]

2748. Transport of Cystine (MAR09823)
   L-cystathionine [extracellular] ⇌ L-cystathionine [cytosol]

2749. Transport of dCMP (MAR09824)
   dCMP [extracellular] ⇌ dCMP [cytosol]

2750. Transport of Dimethylglycine (MAR09826)
   dimethylglycine [extracellular] ⇌ dimethylglycine [cytosol]

2751. MAR08438
   dimethylglycine [cytosol] → dimethylglycine [mitochondria]
   MetaNetX MNXR97522 Closed in the default model.

2752. Transport of Fumarate (MAR09828)
   fumarate [extracellular] ⇌ fumarate [cytosol]
   MetaNetX MNXR99715

2753. MAR03971
   fumarate [cytosol] + Pi [mitochondria] → fumarate [mitochondria] + Pi [cytosol]
   Genes: SLC25A10
   MetaNetX MNXR99716 Closed in the default model.

2754. MAR06521
   fumarate [cytosol] + thiosulfate [mitochondria] → fumarate [mitochondria] + thiosulfate [cytosol]
   Genes: SLC25A10
   MetaNetX MNXR99710 Closed in the default model.

2755. MAR08741
   fumarate [cytosol] + sulfite [mitochondria] → fumarate [mitochondria] + sulfite [cytosol]
   Genes: SLC25A10
   MetaNetX MNXR99716 Closed in the default model.

2756. MAR08742
   fumarate [cytosol] + sulfate [mitochondria] → fumarate [mitochondria] + sulfate [cytosol]
   Genes: SLC25A10
   MetaNetX MNXR99710 Closed in the default model.

2757. Transport of Glycerophosphocholine (MAR09829)
   sn-glycerol-3-PC [extracellular] ⇌ sn-glycerol-3-PC [cytosol]
   MetaNetX MNXR99874

2758. Transport of D-Glucuronate (MAR09830)
   glucuronate [extracellular] ⇌ glucuronate [cytosol]

2759. MAR08887
   glucuronate [cytosol] + H+ [cytosol] ⇌ glucuronate [lysosome] + H+ [lysosome]
   Genes: SLC17A5
   MetaNetX MNXR100234

2760. MAR08886
   glucuronate [cytosol] → glucuronate [endoplasmic reticulum]
   MetaNetX MNXR100235 Closed in the default model.

2761. Transport of Xanthine (MAR09833)
   xanthine [extracellular] ⇌ xanthine [cytosol]
   MetaNetX MNXR105226

2762. MAR04647
   xanthine [cytosol] → xanthine [peroxisome] Closed in the default model.

2763. Transport of XMP (MAR09834)
   xanthosine-5-phosphate [extracellular] → xanthosine-5-phosphate [cytosol] Closed in the default model.

2764. Transport of Xanthosine (MAR09835)
   xanthosine [extracellular] ⇌ xanthosine [cytosol]

2765. Transport of 3-Phospho-D-Glycerate (MAR09836)
   3-phospho-D-glycerate [extracellular] ⇌ 3-phospho-D-glycerate [cytosol]

2766. MAR04367
   3-phospho-D-glycerate [cytosol] ⇌ 3-phospho-D-glycerate [mitochondria]
   Evidence: PMID 4358819
   MetaNetX MNXR94974

2767. Transport of UDP-Glucuronate (MAR09837)
   UDP-glucuronate [extracellular] ⇌ UDP-glucuronate [cytosol]

2768. MAR07568, EC 2.4.1.212
   UDP-glucuronate [cytosol] + UDP-N-acetylglucosamine [cytosol] → 2 H+ [cytosol] + hyaluronan biosynthesis, precursor 1 [extracellular] + 2 UDP [cytosol]
   Genes: HAS3 or HAS1 or HAS2
   MetaNetX MNXR100558 Closed in the default model.

2769. MAR07569, EC 2.4.1.212
   hyaluronan biosynthesis, precursor 1 [extracellular] + UDP-glucuronate [cytosol] + UDP-N-acetylglucosamine [cytosol] → 2 H+ [cytosol] + hyaluronate [extracellular] + 2 UDP [cytosol]
   Genes: HAS3 or HAS1 or HAS2
   MetaNetX MNXR100559 Closed in the default model.

2770. MAR07570
   hyaluronate [extracellular] → hyaluronate [lysosome]
   MetaNetX MNXR100564

2771. MAR04123
   UDP-glucuronate [cytosol] → UDP-glucuronate [endoplasmic reticulum]
   Evidence: PMID 16611737, 18307097
   MetaNetX MNXR105066 Closed in the default model.

2772. Transport of IMP (MAR09838)
   IMP [extracellular] ⇌ IMP [cytosol]

2773. Transport of Glycerophosphoric Acid (MAR09839)
   sn-glycerol-3-phosphate [extracellular] ⇌ sn-glycerol-3-phosphate [cytosol]

2774. MAR06389
   Pi [mitochondria] + sn-glycerol-3-phosphate [cytosol] → Pi [cytosol] + sn-glycerol-3-phosphate [mitochondria]
   Genes: SLC37A1
   Evidence: PMID 12811562
   MetaNetX MNXR100321

2775. MAR08891
   sn-glycerol-3-phosphate [cytosol] → sn-glycerol-3-phosphate [mitochondria]
   MetaNetX MNXR100308 Closed in the default model.

2776. MAR05414
   sn-glycerol-3-phosphate [cytosol] → sn-glycerol-3-phosphate [peroxisome]
   Evidence: PMID 17045662
   MetaNetX MNXR100308 Closed in the default model.

2777. Formation of Glycerol-3-Phosphate (MAR09958), EC 3.1.1.4
   Glycerol 2-Phosphate ⇌ sn-glycerol-3-phosphate  (cytosol)
   Evidence: PMID 182119, 3829393

2778. Transport of Nicotinate D-Ribonucleotide (MAR09840)
   nicotinate ribonucleotide [extracellular] → nicotinate ribonucleotide [cytosol] Closed in the default model.

2779. MAR04275
   nicotinate ribonucleotide [cytosol] ⇌ nicotinate ribonucleotide [nucleus]
   MetaNetX MNXR101961

2780. Transport of Orotidylic Acid (MAR09841)
   orotidine-5-phosphate [extracellular] → orotidine-5-phosphate [cytosol] Closed in the default model.

2781. Heme Transport by ABCg2 (MAR09899)
   ATP [cytosol] + H2O [cytosol] + heme [cytosol] → ADP [cytosol] + H+ [cytosol] + heme [extracellular] + Pi [cytosol]
   Genes: ABCG2 Closed in the default model.

2782. Transport of L-Arginosuccinic Acid (MAR09911)
   argininosuccinate [cytosol] → argininosuccinate [extracellular]

2783. Transport of Azelaic Acid (C08261, Azelate), Extracellular (MAR09929)
   azelaic acid [cytosol] ⇌ azelaic acid [extracellular]

2784. Secretion of 3-Methyl-Thio-Propionate (MAR09955), EC 3.1.1.3
   3-Methyl-Thio-Propionate [cytosol] → 3-Methyl-Thio-Propionate [extracellular]
   Evidence: PMID 3899101, 3085650, 1770796, 3689352 Closed in the default model.

2785. Transport of Phenyl Lactate (MAR09960), EC 3.1.1.4
   H+ [cytosol] + Phenyllactate [cytosol] → H+ [extracellular] + Phenyllactate [extracellular] Closed in the default model.

2786. Transport of 21-Hydroxypregnenolone, Active Transport (MAR09965), EC 3.1.1.4
   21-hydroxypregnenolone [cytosol] + ATP [cytosol] + H2O [cytosol] → ADP [cytosol] + H+ [cytosol] + Pi [cytosol] + 21-hydroxypregnenolone [extracellular] Closed in the default model.

2787. Transport of 21-Hydroxypregnenolone, Diffusion (MAR09966), EC 3.1.1.4
   21-hydroxypregnenolone [cytosol] ⇌ 21-hydroxypregnenolone [extracellular]

2788. Transport of 3- (4-Hydroxyphenyl)Lactate (MAR09968), EC 3.1.1.4
   4-hydroxyphenyllactate [cytosol] + H+ [cytosol] ⇌ H+ [extracellular] + 4-hydroxyphenyllactate [extracellular]

2789. Transport of 3- (3-Hydroxy-Phenyl)Propionate Hydroxy Derivative Glucuronide into Urine (MAR09970), EC 3.1.1.4
   3-(3-Hydroxy-Phenyl)Propionate Hydroxy Derivative Glucuronide [cytosol] ⇌ 3-(3-Hydroxy-Phenyl)Propionate Hydroxy Derivative Glucuronide [extracellular]
   Evidence: PMID 11375750

2790. Transpot of 3-Hydroxypropionate (MAR09972), EC 3.1.1.4
   hydracrylate [cytosol] ⇌ hydracrylate [extracellular]

2791. Transport of 3-Methoxytyramine, Diffusion (MAR09976), EC 3.1.1.4
   3-methoxytyramine [cytosol] → 3-methoxytyramine [extracellular] Closed in the default model.

2792. Transport of 3-Ureidoisobutyrate, Diffusion (MAR09977), EC 3.1.1.4
   3-ureidoisobutyrate [cytosol] → 3-ureidoisobutyrate [extracellular] Closed in the default model.

2793. Diffusion of 4-Acetamidobutanoate (MAR09978), EC 3.1.1.4
   4-acetamidobutanoate [extracellular] ⇌ 4-acetamidobutanoate [cytosol]

2794. Transport of 4- (Trimethylammonio)Butanoate, Sodium Symport (MAR09979), EC 3.1.1.4
   gamma-butyrobetaine [cytosol] + Na+ [cytosol] → Na+ [extracellular] + gamma-butyrobetaine [extracellular] Closed in the default model.

2795. Transport of 4- (Trimethylammonio)Butanoate, Proton Symport (MAR09980), EC 3.1.1.4
   gamma-butyrobetaine [cytosol] + H+ [cytosol] ⇌ H+ [extracellular] + gamma-butyrobetaine [extracellular]

2796. Transport of 5, 6-Dihydrouracil, Sodium Symport (MAR09983), EC 3.1.1.4
   5,6-Dihydrouracil [cytosol] + Na+ [cytosol] → Na+ [extracellular] + 5,6-Dihydrouracil [extracellular] Closed in the default model.

2797. Transport of 5, 6-Dihydrouracil, Diffusion (MAR09984), EC 3.1.1.4
   5,6-Dihydrouracil [cytosol] ⇌ 5,6-Dihydrouracil [extracellular]

2798. Transport of 5(S)-HPETE, Active Transport (MAR09986), EC 3.1.1.4
   5(S)-HPETE [cytosol] + ATP [cytosol] + H2O [cytosol] → ADP [cytosol] + H+ [cytosol] + Pi [cytosol] + 5(S)-HPETE [extracellular]
   Evidence: PMID 9831619, 5555776, 23104810 Closed in the default model.

2799. Transport of 5(S)-HPETE, Diffusion (MAR09987), EC 3.1.1.4
   5(S)-HPETE [cytosol] ⇌ 5(S)-HPETE [extracellular]

2800. D-Arabitol Transport via Diffusion (MAR09990), EC 3.1.1.4
   D-Arabitol [extracellular] → D-Arabitol [cytosol] Closed in the default model.

2801. D-Arabitol Transport in via Proton Symporter (MAR09991), EC 3.1.1.4
   H+ [extracellular] + D-Arabitol [extracellular] ⇌ H+ [cytosol] + D-Arabitol [cytosol]
   MetaNetX MNXR95189

2802. Transport of N-Acetyl-L-Glutamate, Diffusion (MAR09993), EC 3.1.1.4
   N-acetyl-L-glutamate [cytosol] → N-acetyl-L-glutamate [extracellular] Closed in the default model.

2803. Intra-Cellular Transport of Acetyl-Glycine (MAR09994), EC 3.1.1.4
   Acetyl-Glycine [mitochondria] ⇌ Acetyl-Glycine [cytosol]
   Evidence: PMID 24816252

2804. Extracellular Transport of Acetyl-Glycine (MAR09995), EC 3.1.1.4
   Acetyl-Glycine [cytosol] ⇌ Acetyl-Glycine [extracellular]
   Evidence: PMID 24816252

2805. Intracellular Transport of Acetyl-Lysine (MAR09997), EC 3.1.1.4
   Acetyl-L-Lysine [mitochondria] → Acetyl-L-Lysine [cytosol] Closed in the default model.

2806. Transport of Acetyl-Lysine, Extracellular (MAR09996), EC 3.1.1.4
   Acetyl-L-Lysine [cytosol] → Acetyl-L-Lysine [extracellular] Closed in the default model.

2807. Diffusion of N(2)-Acetyl-L-Ornithine (MAR09998), EC 3.1.1.4
   N-acetylornithine [cytosol] ⇌ N-acetylornithine [extracellular]

2808. Intra-Cellular Transport of Acetyl-Threonine (MAR09999), EC 3.1.1.4
   Acetyl-Threonine [mitochondria] → Acetyl-Threonine [cytosol]
   Evidence: PMID 24816252 Closed in the default model.

2809. Extracellular Transport of Acetyl-Threonine (MAR10000), EC 3.1.1.4
   Acetyl-Threonine [cytosol] → Acetyl-Threonine [extracellular]
   Evidence: PMID 24816252 Closed in the default model.

2810. Transport of Adipic Acid, Diffusion (MAR10001), EC 3.1.1.4
   Adipic Acid [cytosol] ⇌ Adipic Acid [extracellular]
   Evidence: PMID 20086080, 16829065, 19801636, 10446294

2811. Secretion of 2-Hydroxyadipic Acid (MAR10002), EC 3.1.1.4
   2-Hydroxyadipic Acid [cytosol] → 2-Hydroxyadipic Acid [extracellular] Closed in the default model.

2812. Transport of Allantoin (MAR10003), EC 3.1.1.4
   allantoin [cytosol] ⇌ allantoin [extracellular]
   MetaNetX MNXR95771

2813. Transport of S-Adenosyl-L-Methionine, Paracellular Transport (MAR10004), EC 3.1.1.4
   SAM [cytosol] ⇌ SAM [extracellular]
   Evidence: PMID 15901349

2814. Secretion of 19-Hydroxyandrost-4-Ene-3, 17-Dione (MAR10005), EC 3.1.2.2
   19-Hydroxyandrost-4-Ene-3,17-Dione [cytosol] → 19-Hydroxyandrost-4-Ene-3,17-Dione [extracellular] Closed in the default model.

2815. Transport of Biliverdin (MAR10006), EC 3.1.2.2
   biliverdin [cytosol] + Na+ [cytosol] → Na+ [extracellular] + biliverdin [extracellular] Closed in the default model.

2816. (S)-2-Aminobutanoate (MAR10007), EC 3.1.2.2
   (S)-2-aminobutanoate [cytosol] ⇌ (S)-2-aminobutanoate [extracellular]

2817. Transport of N-Acetylmethionine, Extracellular (MAR10008), EC 3.1.4.2
   Na+ [cytosol] + N-acetylmethionine [cytosol] → Na+ [extracellular] + N-acetylmethionine [extracellular]
   Genes: SLC13A3
   Evidence: PMID 15337171, 21554324 Closed in the default model.

2818. Transport of N-Acetylmethionine, Intracellular (MAR10009), EC 3.5.1.17
   N-acetylmethionine [cytosol] → N-acetylmethionine [mitochondria]
   Evidence: PMID 15337171, 21554324 Closed in the default model.

2819. Transport of Lithocholate, Intracellular (MAR10012)
   lithocholate [endoplasmic reticulum] → lithocholate [cytosol] Closed in the default model.

2820. Transport of Lithocholate, Intracellular (MAR10013)
   lithocholate [peroxisome] → lithocholate [cytosol] Closed in the default model.

2821. Transport of Deoxycholate (MAR10014)
   3alpha,12alpha-dihydroxy-5beta-cholanate [cytosol] + ATP [cytosol] + H2O [cytosol] → ADP [cytosol] + H+ [cytosol] + Pi [cytosol] + 3alpha,12alpha-dihydroxy-5beta-cholanate [extracellular]
   Genes: ABCB11 or ABCC3 or ABCC11

2822. Transport of 13(S)-HPODE, Active (MAR10016)
   13(S)-HPODE [cytosol] + ATP [cytosol] + H2O [cytosol] → ADP [cytosol] + H+ [cytosol] + Pi [cytosol] + 13(S)-HPODE [extracellular]
   Evidence: PMID 9831619, 5555776, 23104810 Closed in the default model.

2823. Transport of 13(S)-HPODE, Diffusion (MAR10017)
   13(S)-HPODE [cytosol] ⇌ 13(S)-HPODE [extracellular]

2824. Transport of 5(S)-HETE, Active Transport (MAR10018)
   5(S)-HETE [cytosol] + ATP [cytosol] + H2O [cytosol] → ADP [cytosol] + H+ [cytosol] + Pi [cytosol] + 5(S)-HETE [extracellular]
   Evidence: PMID 9831619, 5555776, 23104810 Closed in the default model.

2825. Transport of 5(S)-HETE, Diffusion (MAR10019)
   5(S)-HETE [cytosol] ⇌ 5(S)-HETE [extracellular]

2826. Transport of Taurodeoxycholate (MAR10020)
   ATP [cytosol] + H2O [cytosol] + taurodeoxycholate [cytosol] → ADP [cytosol] + H+ [cytosol] + Pi [cytosol] + taurodeoxycholate [extracellular]
   Genes: ABCB11 or ABCC3 or ABCC11
   Rhea 50081, 50080 Closed in the default model.

2827. Transport of Prostaglandin A2, Intracellular (MAR10032)
   prostaglandin A2 [mitochondria] → prostaglandin A2 [cytosol] Closed in the default model.

2828. Transport of Prostaglandin J2, Diffusion (MAR10135)
   prostaglandin J2 [cytosol] → prostaglandin J2 [extracellular] Closed in the default model.

2829. Transport of Lipoxin A4, Proton Symport (MAR10136)
   H+ [cytosol] + lipoxin A4 [cytosol] ⇌ H+ [extracellular] + lipoxin A4 [extracellular]
   Evidence: PMID 7810593

2830. Transport of Lipoxin B4, Proton Symport (MAR10137)
   H+ [cytosol] + lipoxin B4 [cytosol] → H+ [extracellular] + lipoxin B4 [extracellular]
   Evidence: PMID 7810593 Closed in the default model.

2831. Transport of Anandamide, Diffusion (MAR10140)
   anandamide [cytosol] ⇌ anandamide [extracellular]
   Evidence: PMID 15979096, 15930521

2832. Transport of 5, 6-EET, Active Transport (MAR10141)
   5,6-EET [cytosol] + ATP [cytosol] + H2O [cytosol] → ADP [cytosol] + H+ [cytosol] + Pi [cytosol] + 5,6-EET [extracellular]
   Evidence: PMID 9831619, 5555776, 23104810 Closed in the default model.

2833. Transport of 5, 6-EET, Diffusion (MAR10142)
   5,6-EET [cytosol] ⇌ 5,6-EET [extracellular]

2834. Transport of 8, 9-EET, Diffusion (MAR10143)
   8,9-EET [cytosol] ⇌ 8,9-EET [extracellular]

2835. Transport of 8, 9-EET, Active Transport (MAR10144)
   8,9-EET [cytosol] + ATP [cytosol] + H2O [cytosol] → ADP [cytosol] + H+ [cytosol] + Pi [cytosol] + 8,9-EET [extracellular]
   Evidence: PMID 9831619, 5555776, 23104810 Closed in the default model.

2836. Transport of 9 (10)-Epome, Active Transport (MAR10148)
   9(10)-EpOME [cytosol] + ATP [cytosol] + H2O [cytosol] → ADP [cytosol] + H+ [cytosol] + Pi [cytosol] + 9(10)-EpOME [extracellular]
   Evidence: PMID 9831619, 5555776, 23104810 Closed in the default model.

2837. Transport of 9 (10)-Epome, Diffusion (MAR10149)
   9(10)-EpOME [cytosol] ⇌ 9(10)-EpOME [extracellular]

2838. Transport of 12 (13)-Epome, FATP (MAR10150)
   12(13)-EpOME [cytosol] + ATP [cytosol] + H2O [cytosol] → ADP [cytosol] + H+ [cytosol] + Pi [cytosol] + 12(13)-EpOME [extracellular]
   Evidence: PMID 9831619, 5555776, 23104810 Closed in the default model.

2839. Transport of 12 (13)-Epome, Diffusion (MAR10151)
   12(13)-EpOME [cytosol] ⇌ 12(13)-EpOME [extracellular]

2840. Transport of 6-Oxo-Prostaglandin F1Alpha, Intracellular (MAR10153)
   6-oxo-prostaglandin F1alpha [endoplasmic reticulum] ⇌ 6-oxo-prostaglandin F1alpha [cytosol]

2841. Transport of 5Beta-Cholestane-3Alpha, 7Alpha, 12Alpha, 24S, 25-Pentol, Active Transport (MAR10155)
   ATP [cytosol] + H2O [cytosol] + 5beta-cholestane-3alpha,7alpha,12alpha,24s,25-pentol [cytosol] → ADP [cytosol] + H+ [cytosol] + Pi [cytosol] + 5beta-cholestane-3alpha,7alpha,12alpha,24s,25-pentol [extracellular]
   Genes: ABCB11 or ABCC3 or ABCC11 Closed in the default model.

2842. Active Transport of 8-Dehydrocholesterol (MAR10157)
   ATP [cytosol] + H2O [cytosol] + 8-Dehydrocholesterol [cytosol] → ADP [cytosol] + H+ [cytosol] + Pi [cytosol] + 8-Dehydrocholesterol [extracellular] Closed in the default model.

2843. Transport of 8-Dehydrocholesterol, Diffusion (MAR10158)
   8-Dehydrocholesterol [cytosol] → 8-Dehydrocholesterol [extracellular] Closed in the default model.

2844. Transport of Acetyl-Alanine (MAR10159)
   N-acetyl-L-alanine [cytosol] → N-acetyl-L-alanine [extracellular] Closed in the default model.

2845. Transport of N-Acetyl-L-Asparagine (MAR10160)
   N-acetyl-L-asparagine [cytosol] → N-acetyl-L-asparagine [extracellular] Closed in the default model.

2846. Transport for Beta-Hydroxy-Beta-Methylbutyrate (MAR10161)
   beta-hydroxy-beta-methylbutyrate [cytosol] ⇌ beta-hydroxy-beta-methylbutyrate [extracellular]

2847. Transport of 6-Trans-Leukotriene B4, Active Transport (MAR10163)
   6-trans-LTB4 [cytosol] + ATP [cytosol] + H2O [cytosol] → ADP [cytosol] + H+ [cytosol] + Pi [cytosol] + 6-trans-LTB4 [extracellular]
   Evidence: PMID 7966417

2848. Transport of Cis, Cis-11, 14-Eicosadienoyl Coenzyme A, Active Transport (MAR10166)
   ATP [cytosol] + H2O [cytosol] + Cis,Cis-11,14-Eicosadienoic Acid [cytosol] → ADP [cytosol] + H+ [cytosol] + Pi [cytosol] + Cis,Cis-11,14-Eicosadienoic Acid [extracellular]
   Evidence: PMID 24653705, 9831619, 5555776, 23104810 Closed in the default model.

2849. Transport of Cis, Cis-11, 14-Eicosadienoyl Coenzyme A, Diffusion (MAR10167)
   Cis,Cis-11,14-Eicosadienoic Acid [cytosol] ⇌ Cis,Cis-11,14-Eicosadienoic Acid [extracellular]

2850. Transport of Androsterone Sulfate (MAR10169)
   androsterone sulfate [cytosol] ⇌ androsterone sulfate [extracellular]
   Evidence: PMID 20649839, 16317684

2851. Transport of 5, 12, 20-Trihete, Active Transport (MAR10170)
   5,12,20-TriHETE [cytosol] + ATP [cytosol] + H2O [cytosol] → ADP [cytosol] + H+ [cytosol] + Pi [cytosol] + 5,12,20-TriHETE [extracellular]
   Evidence: PMID 7966417 Closed in the default model.

2852. Transport of Leukotriene B5, Active Transport (MAR10172)
   ATP [cytosol] + H2O [cytosol] + leukotriene B5 [cytosol] → ADP [cytosol] + H+ [cytosol] + Pi [cytosol] + leukotriene B5 [extracellular]
   Evidence: PMID 7966417

2853. Intracellular Transport of Cortisone (MAR10175)
   cortisone [endoplasmic reticulum] → cortisone [cytosol]
   Evidence: PMID 20649839, 16317684 Closed in the default model.

2854. Extracellular Transport of Cortisone (MAR10174)
   cortisone [cytosol] ⇌ cortisone [extracellular]
   Evidence: PMID 20649839, 16317684

2855. Transport of Dodecanedioic Acid by FATP (MAR10176)
   ATP [cytosol] + H2O [cytosol] + Dodecanedioic Acid [cytosol] → ADP [cytosol] + H+ [cytosol] + Pi [cytosol] + Dodecanedioic Acid [extracellular]
   Evidence: PMID 24653705, 9831619, 5555776, 23104810 Closed in the default model.

2856. Transport of Dodecanedioic Acid by Diffusion (MAR10177)
   Dodecanedioic Acid [cytosol] ⇌ Dodecanedioic Acid [extracellular]

2857. Transport of N-Formimidoyl-L-Glutamate (MAR10355)
   N-formimino-L-glutamate [cytosol] → N-formimino-L-glutamate [extracellular] Closed in the default model.

2858. Transport of Galactitol (MAR10356)
   galactitol [cytosol] ⇌ galactitol [extracellular]
   Rhea 33146, 33143

2859. Transport of Glycerol-2-Phosphate (MAR10359)
   2 H+ [cytosol] + Glycerol 2-Phosphate [cytosol] → 2 H+ [extracellular] + Glycerol 2-Phosphate [extracellular] Closed in the default model.

2860. Transport of Methylmalonate, Antiport with Phsophate (MAR10366)
   methylmalonate [cytosol] + Pi [extracellular] → Pi [cytosol] + methylmalonate [extracellular]
   Evidence: PMID 18213522 Closed in the default model.

2861. Transport of Hexadecanediocacid by FATP (MAR10368)
   ATP [cytosol] + H2O [cytosol] + Hexadecanediocacid [cytosol] → ADP [cytosol] + H+ [cytosol] + Pi [cytosol] + Hexadecanediocacid [extracellular]
   Evidence: PMID 24653705, 9831619, 5555776, 23104810 Closed in the default model.

2862. Transport of Hexadecanediocacid by Diffusion (MAR10369)
   Hexadecanediocacid [cytosol] ⇌ Hexadecanediocacid [extracellular]
   Evidence: PMID 10331655, 11478366

2863. Transport of Homogentisate (MAR10370)
   homogentisate [cytosol] ⇌ homogentisate [extracellular]

2864. Transport of Homocitrulline (MAR10372)
   Homocitrulline [cytosol] ⇌ Homocitrulline [extracellular]

2865. 3- (3-Hydroxyphenyl)Propionate Transport via Proton Symport, Reversible into Caco 2 Cells (MAR10373)
   H+ [extracellular] + 3-(3-Hydroxy-Phenyl)Propionate [extracellular] ⇌ H+ [cytosol] + 3-(3-Hydroxy-Phenyl)Propionate [cytosol]
   Evidence: PMID 15479001, 12663291, 12739169
   MetaNetX MNXR100696

2866. Transport of Hexanoate, Peroxisome (MAR10376)
   hexanoyl-CoA [peroxisome] → hexanoyl-CoA [cytosol] Closed in the default model.

2867. MAR00169
   hexanoyl-CoA [cytosol] ⇌ hexanoyl-CoA [mitochondria]
   Genes: DBI

2868. Transport of Hexanoate, Cytosol (MAR10375)
   hexanoyl-CoA [cytosol] ⇌ hexanoyl-CoA [extracellular]

2869. Transport of W-Carboxy Leukotriene B4, Active Transport (MAR10380)
   20-COOH-LTB4 [cytosol] + ATP [cytosol] + H2O [cytosol] → ADP [cytosol] + H+ [cytosol] + Pi [cytosol] + 20-COOH-LTB4 [extracellular]
   Evidence: PMID 7966417 Closed in the default model.

2870. Transport of W-Hydroxyl Leukotriene B4, Intracellular Transport (MAR10382)
   20-OH-LTB4 [endoplasmic reticulum] + ATP [endoplasmic reticulum] + H2O [endoplasmic reticulum] → 20-OH-LTB4 [cytosol] + ADP [endoplasmic reticulum] + H+ [endoplasmic reticulum] + Pi [endoplasmic reticulum]
   Evidence: PMID 7966417 Closed in the default model.

2871. Transport of W-Hydroxyl Leukotriene B4, Active Transport (MAR10381)
   20-OH-LTB4 [cytosol] + ATP [cytosol] + H2O [cytosol] → ADP [cytosol] + H+ [cytosol] + Pi [cytosol] + 20-OH-LTB4 [extracellular]
   Evidence: PMID 7966417 Closed in the default model.

2872. Transport of L-Pipecolic Acid by Sodium Symport, Extracellular (MAR10384)
   Na+ [cytosol] + L-pipecolate [cytosol] ⇌ Na+ [extracellular] + L-pipecolate [extracellular]
   Evidence: PMID 7464982

2873. Transport of L-Pipecolic Acid by Sodium Symport, Intracellular (MAR10385)
   Na+ [cytosol] + L-pipecolate [cytosol] ⇌ L-pipecolate [peroxisome] + Na+ [peroxisome]
   Evidence: PMID 7464982

2874. Transport of Lathosterol, Energy Dependant (MAR10386)
   ATP [cytosol] + H2O [cytosol] + lathosterol [cytosol] → ADP [cytosol] + H+ [cytosol] + Pi [cytosol] + lathosterol [extracellular] Closed in the default model.

2875. Transport of Lathosterol, Diffusion (MAR10387)
   lathosterol [cytosol] ⇌ lathosterol [extracellular]

2876. Transport of (R)-Mevalonate (MAR10388)
   (R)-mevalonate [cytosol] ⇌ (R)-mevalonate [extracellular]
   Evidence: PMID 3643925

2877. Transport of N- (Omega)-Hydroxyarginine, Diffusion (MAR10391)
   N-(omega)-hydroxyarginine [cytosol] → N-(omega)-hydroxyarginine [extracellular] Closed in the default model.

2878. Transport of Phenylacetate by Diffusion (MAR10393)
   phenylacetate [cytosol] ⇌ phenylacetate [extracellular]

2879. Transport of Erythro-5-Hydroxy-L-Lysinium, Diffusion (MAR10394)
   L-hydroxylysine [cytosol] ⇌ L-hydroxylysine [extracellular]

2880. Transport of O-Phospho-L-Serine, Diffusion (MAR10396)
   3-phosphoserine [cytosol] ⇌ 3-phosphoserine [extracellular]

2881. Transport of L-Saccharopinate, Intracellular (MAR10397)
   saccharopine [cytosol] → saccharopine [mitochondria] Closed in the default model.

2882. Transport of L-Saccharopinate, Extracellular (MAR10398)
   saccharopine [cytosol] → saccharopine [extracellular] Closed in the default model.

2883. Transport of Sebacic Acid by Diffusion (MAR10399)
   Sebacicacid [cytosol] ⇌ Sebacicacid [extracellular]
   Evidence: PMID 20086080, 16829065, 19801636, 10446294

2884. Transport of Suberic Acid by Diffusion (MAR10400)
   Suberic Acid [cytosol] ⇌ Suberic Acid [extracellular]
   Evidence: PMID 20086080, 16829065, 19801636, 10446294

2885. Transport of Cis-5, 8-Tetradecadienoic Acid, Active Transport (MAR10401)
   ATP [cytosol] + H2O [cytosol] + Cia-5,8, Tetradecadienoic Acid [cytosol] → ADP [cytosol] + H+ [cytosol] + Pi [cytosol] + Cia-5,8, Tetradecadienoic Acid [extracellular]
   Evidence: PMID 24653705, 9831619, 5555776, 23104810 Closed in the default model.

2886. Transport of Cis-5, 8-Tetradecadienoic Acid, Diffusion (MAR10402)
   Cia-5,8, Tetradecadienoic Acid [cytosol] → Cia-5,8, Tetradecadienoic Acid [extracellular] Closed in the default model.

2887. Transport of L-Threonate by Active Transport (MAR10404)
   ATP [cytosol] + H2O [cytosol] + threonate [cytosol] → ADP [cytosol] + H+ [cytosol] + Pi [cytosol] + threonate [extracellular]
   Evidence: PMID 10420182 Closed in the default model.

2888. Transport of Urocanate (MAR10408)
   urocanate [cytosol] ⇌ urocanate [extracellular]

2889. Transport of W-Hydroxyl Arachidonic Acid, Intracellular (MAR10411)
   10-HETE [endoplasmic reticulum] + ATP [endoplasmic reticulum] + H2O [endoplasmic reticulum] → 10-HETE [cytosol] + ADP [endoplasmic reticulum] + H+ [endoplasmic reticulum] + Pi [endoplasmic reticulum]
   Evidence: PMID 24653705, 9831619, 5555776, 23104810 Closed in the default model.

2890. Transport of Acetyl Isoleucine, Intracellular (MAR10413)
   Acetyl Isoleucine (Chemspider Id: 9964364) [mitochondria] → Acetyl Isoleucine (Chemspider Id: 9964364) [cytosol] Closed in the default model.

2891. Transport of Acetyl Isoleucine, Extracellular (MAR10414)
   Acetyl Isoleucine (Chemspider Id: 9964364) [cytosol] → Acetyl Isoleucine (Chemspider Id: 9964364) [extracellular] Closed in the default model.

2892. Transport of Acetyl Leucine, Intracellular (MAR10417)
   N-Acetylleucine [mitochondria] → N-Acetylleucine [cytosol] Closed in the default model.

2893. Transport of Acetyl Leucine, Extracellular (MAR10418)
   N-Acetylleucine [cytosol] → N-Acetylleucine [extracellular] Closed in the default model.

2894. Transport of Acetyl Homoserine, Intracellular (MAR10420)
   Acetylhomoserine [mitochondria] → Acetylhomoserine [cytosol] Closed in the default model.

2895. Transport of Acetyl Homoserine, Extracellular (MAR10421)
   Acetylhomoserine [cytosol] → Acetylhomoserine [extracellular] Closed in the default model.

2896. Transport of Phenylacetylglycine, Extracellular (MAR10423)
   Phenylacetylglycine_phacgly [cytosol] → Phenylacetylglycine_phacgly [extracellular] Closed in the default model.

2897. Transport of Estriol (MAR10425)
   ATP [cytosol] + estriol [cytosol] + H2O [cytosol] → ADP [cytosol] + estriol [extracellular] + H+ [cytosol] + Pi [cytosol]
   Evidence: PMID 19489700 Closed in the default model.

2898. P-Cresol Uptake into the Liver (MAR10465)
   P-Cresol [extracellular] → P-Cresol [cytosol]
   Evidence: PMID 21343587

2899. Transport of Trehalose, Reversible (MAR10481)
   trehalose [extracellular] → trehalose [cytosol]
   Evidence: PMID 12065209 Closed in the default model.

2900. Transport of 16Alpha-Hydroxyestrone (MAR10482)
   16alpha-hydroxyestrone [cytosol] ⇌ 16alpha-hydroxyestrone [extracellular]
   Evidence: PMID 24870542

2901. Transport of Maltotetraose, Reversible (MAR10484)
   maltotetraose [extracellular] ⇌ maltotetraose [cytosol]
   Evidence: PMID 24870542
   MetaNetX MNXR101361

2902. Transport of 6,7-Dihydrobiopterin (MAR10488)
   dihydrobiopterin [cytosol] ⇌ dihydrobiopterin [extracellular]
   Evidence: PMID 24870542

2903. Transport of AlaArgCys, Extracellular (MAR10739)
   H+ [extracellular] + Alanyl-Arginyl-Cysteine [extracellular] → H+ [cytosol] + Alanyl-Arginyl-Cysteine [cytosol]
   Genes: SLC15A1 or SLC15A2 Closed in the default model.

2904. Transport of AlaArgGly, Extracellular (MAR10740)
   H+ [extracellular] + Alanyl-Arginyl-Glycine [extracellular] → H+ [cytosol] + Alanyl-Arginyl-Glycine [cytosol]
   Genes: SLC15A1 or SLC15A2 Closed in the default model.

2905. Transport of AlaAsnLeu, Extracellular (MAR10741)
   H+ [extracellular] + Alanyl-Asparaginyl-Leucine [extracellular] → H+ [cytosol] + Alanyl-Asparaginyl-Leucine [cytosol]
   Genes: SLC15A1 or SLC15A2 Closed in the default model.

2906. Transport of AlaGlyLys, Extracellular (MAR10742)
   H+ [extracellular] + Alanyl-Glycyl-Lysine [extracellular] → H+ [cytosol] + Alanyl-Glycyl-Lysine [cytosol]
   Genes: SLC15A1 or SLC15A2 Closed in the default model.

2907. Transport of AlaHisAla, Extracellular (MAR10743)
   H+ [extracellular] + Alanyl-Histidyl-Alanine [extracellular] → H+ [cytosol] + Alanyl-Histidyl-Alanine [cytosol]
   Genes: SLC15A1 or SLC15A2 Closed in the default model.

2908. Transport of AlaLysThr, Extracellular (MAR10744)
   H+ [extracellular] + Alanyl-Lysine-Threonine [extracellular] → H+ [cytosol] + Alanyl-Lysine-Threonine [cytosol]
   Genes: SLC15A1 or SLC15A2 Closed in the default model.

2909. Transport of ArgAlaAla, Extracellular (MAR10745)
   H+ [extracellular] + Arginyl-Alanyl-Alanine [extracellular] → H+ [cytosol] + Arginyl-Alanyl-Alanine [cytosol]
   Genes: SLC15A1 or SLC15A2 Closed in the default model.

2910. Transport of ArgAlaPhe, Extracellular (MAR10746)
   H+ [extracellular] + Arginyl-Alanine-Phenylalanine [extracellular] → H+ [cytosol] + Arginyl-Alanine-Phenylalanine [cytosol]
   Genes: SLC15A1 or SLC15A2 Closed in the default model.

2911. Transport of ArgAlaThr, Extracellular (MAR10747)
   H+ [extracellular] + Arginyl-Alanyl-Threonine [extracellular] → H+ [cytosol] + Arginyl-Alanyl-Threonine [cytosol]
   Genes: SLC15A1 or SLC15A2 Closed in the default model.

2912. Transport of ArgArg, Extracellular (MAR10748)
   H+ [extracellular] + Arginyl-Arginine [extracellular] → H+ [cytosol] + Arginyl-Arginine [cytosol]
   Genes: SLC15A1 or SLC15A2 Closed in the default model.

2913. Transport of ArgArgLys, Extracellular (MAR10749)
   H+ [extracellular] + Arginyl-Arginyl-Lysine [extracellular] → H+ [cytosol] + Arginyl-Arginyl-Lysine [cytosol]
   Genes: SLC15A1 or SLC15A2 Closed in the default model.

2914. Transport of ArgArgMet, Extracellular (MAR10750)
   H+ [extracellular] + Arginyl-Arginyl-Metheonine [extracellular] → H+ [cytosol] + Arginyl-Arginyl-Metheonine [cytosol]
   Genes: SLC15A1 or SLC15A2 Closed in the default model.

2915. Transport of ArgCysGly, Extracellular (MAR10751)
   H+ [extracellular] + Arginyl-Cystinyl-Glycine [extracellular] → H+ [cytosol] + Arginyl-Cystinyl-Glycine [cytosol]
   Genes: SLC15A1 or SLC15A2 Closed in the default model.

2916. Transport of ArgCysSer, Extracellular (MAR10752)
   H+ [extracellular] + Arginyl-Cystinyl-Serine [extracellular] → H+ [cytosol] + Arginyl-Cystinyl-Serine [cytosol]
   Genes: SLC15A1 or SLC15A2 Closed in the default model.

2917. Transport of ArgGluGlu, Extracellular (MAR10753)
   H+ [extracellular] + Arginyl-Glutamyl-Glutamate [extracellular] → H+ [cytosol] + Arginyl-Glutamyl-Glutamate [cytosol]
   Genes: SLC15A1 or SLC15A2 Closed in the default model.

2918. Transport of ArgGluPro, Extracellular (MAR10754)
   H+ [extracellular] + Arginyl-Glutamyl-Proline [extracellular] → H+ [cytosol] + Arginyl-Glutamyl-Proline [cytosol]
   Genes: SLC15A1 or SLC15A2 Closed in the default model.